Fructose and mannose metabolism in Escherichia coli DEC2E
Subsystem of AGORA2 Escherichia coli DEC2E, a genome-scale metabolic model of Escherichia coli DEC2E, version 2.01. It holds 30 reactions and 62 genes.

reaction | equation | compartment | EC | gene rule | PMID
A6PT: ATP:D-allose 6-phosphotransferase | D-Allose + ATP <=> ADP + D-Allose 6-phosphate + H+ | cytosol | - | WP_000291307.1 | -
AMPGPH: alpha-D-mannosyl-3-phosphoglycerate phosphohydrolase | 2-(alpha-D-Mannosyl)-3-phosphoglycerate + H2O <=> H+ + 2(alpha-D-Mannosyl)-D-glycerate + phosphate | cytosol | - | WP_001339356.1 | -
DF2PP: D-Fructose 2-phosphate phosphatase | beta-D-Fructose 2-phosphate + H2O <=> D-Fructose + H+ + phosphate | cytosol | - | WP_001298457.1 | -
HEX7: Hexokinase (D-Fructose:ATP) | ATP + D-Fructose => ADP + D-Fructose 6-phosphate + H+ | cytosol | 2.7.1.1, 2.7.1.4 | - | -
ADP1P: ADP:D-fructose-6-phosphate 1-phosphotransferase | ADP + D-Fructose 6-phosphate <=> AMP + D-Fructose 1,6-bisphosphate + H+ | cytosol | - | BD19_RS23265 or BD19_RS03930 or WP_000285497.1 or WP_001339851.1 or WP_000196715.1 | -
M1PD: mannitol-1-phosphate 5-dehydrogenase | D-Mannitol 1-phosphate + NAD+ <=> D-Fructose 6-phosphate + H+ + NADH | cytosol | 1.1.1.17 | (WP_000645407.1 or WP_071524622.1 or BD19_RS04950) or (BD19_RS04950 or WP_071524622.1 or WP_000645407.1) | -
MAN6PI: Mannose-6-Phosphate Isomerase | D-Mannose 6-phosphate <=> D-Fructose 6-phosphate | cytosol | 5.3.1.8 | BD19_RS13275 or BD19_RS15850 or WP_001170687.1 | -
SBTPD: sorbitol-6-phosphate dehydrogenase | NAD+ + D-Sorbitol 6-phosphate <=> D-Fructose 6-phosphate + H+ + NADH | cytosol | 1.1.1.140 | (BD19_RS02375 or WP_001195410.1) or (WP_001195410.1 or BD19_RS02375) | -
KHK: Ketohexokinase | ATP + D-Fructose => ADP + D-Fructose 1-phosphate + H+ | cytosol | 2.7.1.3 | BD19_RS02640 | -
FBA2: D-Fructose 1-Phosphate D-Glyceraldehyde-3-Phosphate-Lyase | D-Fructose 1-phosphate <=> Dihydroxyacetone phosphate + D-Glyceraldehyde | cytosol | 4.1.2.13 | BD19_RS08755 or WP_000440775.1 | -
FCLPA: L-fuculose 1-phosphate aldolase | L-Fuculose 1-phosphate <=> Dihydroxyacetone phosphate + (S)-lactaldehyde | cytosol | 4.1.2.17 | BD19_RS09280 or BD19_RS07155 | -
RMPA: Rhamnulose-1-phosphate aldolase | L-Rhamnulose 1-phosphate <=> Dihydroxyacetone phosphate + (S)-lactaldehyde | cytosol | 4.1.2.19 | BD19_RS03060 or WP_001179755.1 | -
TRIOK: Triokinase | ATP + D-Glyceraldehyde => ADP + Glyceraldehyde 3-phosphate + H+ | cytosol | 2.7.1.28 | BD19_RS21215 or WP_001339221.1 | -
MANAD_D: D-mannitol dehydrogenase | D-Mannitol + NAD+ <=> D-Fructose + H+ + NADH | cytosol | 1.1.1.67, 1.1.1.11 | BD19_RS13075 or WP_000660943.1 | -
XYLI2: xylose isomerase | D-glucose <=> D-Fructose | cytosol | 5.3.1.5 | (WP_001149592.1 or BD19_RS05090) or (WP_000789981.1 or BD19_RS02350) | -
FBP26: Fructose-2, 6-Bisphosphate 2-Phosphatase | beta-D-fructofuranose 2,6-bisphosphate(4-) + H2O => D-Fructose 6-phosphate + phosphate | cytosol | 3.1.3.46 | BD19_RS02845 or BD19_RS02835 or BD19_RS02850 or BD19_RS21375 | -
FCI: L-fucose isomerase | L-fucose <=> L-fuculose | cytosol | 5.3.1.25 | WP_000724164.1 or BD19_RS09270 | -
FCLK: L-fuculokinase | ATP + L-fuculose => ADP + L-Fuculose 1-phosphate + H+ | cytosol | 2.7.1.51 | (WP_000808354.1 or BD19_RS09265) or WP_001171665.1 | -
FK: Fucokinase | ATP + L-fucose => ADP + L-Fucose 1-phosphate + H+ | cytosol | 2.7.1.52 | BD19_RS12275 or WP_000091263.1 | -
HEX4: Hexokinase (D-Mannose:ATP) | ATP + D-Mannose => ADP + H+ + D-Mannose 6-phosphate | cytosol | 2.7.1.1, 2.7.1.7 | - | -
PMANM: Phosphomannomutase | D-Mannose 1-phosphate <=> D-Mannose 6-phosphate | cytosol | 5.4.2.8 | BD19_RS13330 or BD19_RS13280 | -
MAN1PT2: Mannose-1-Phosphate Guanylyltransferase (GDP) | GDP + H+ + D-Mannose 1-phosphate => GDP-alpha-D-mannose(2-) + phosphate | cytosol | 2.7.7.22 | BD19_RS13275 or BD19_RS13275 | -
GMAND: GDP-D-Mannose Dehydratase | GDP-alpha-D-mannose(2-) => GDP-4-dehydro-6-deoxy-alpha-D-mannose(2-) + H2O | cytosol | 4.2.1.47 | WP_000048190.1 or BD19_RS13255 or BD19_RS13325 or WP_024168705.1 | -
GFUCS: GDP-L-Fucose Synthase | GDP-4-dehydro-6-deoxy-alpha-D-mannose(2-) + H+ + NADPH => GDP-L-fucose(2-) + NADP+ | cytosol | 1.1.1.271 | BD19_RS13350 or BD19_RS13260 | -
MANA4: Alpha-galactosidase (EC 3.2.1.22) | H2O + mannotriose (beta-1,4) <=> D-Galactose + Melibiose | cytosol | 3.2.1.22 | BD19_RS01605 | -
MNLP: mannitol 1 phosphatase | H2O + D-Mannitol 1-phosphate => D-Mannitol + phosphate | cytosol | - | BD19_RS18615 | -
RMI: L-rhamnose isomerase | L-Rhamnose <=> L-Rhamnulose | cytosol | 5.3.1.14 | (BD19_RS03055 or WP_001340153.1) or (BD19_RS03055 or WP_001340153.1) | -
RMK: rhamnulokinase | ATP + L-Rhamnulose => ADP + H+ + L-Rhamnulose 1-phosphate | cytosol | 2.7.1.5 | BD19_RS03050 or WP_000144097.1 | -
SCALDOR: salicylaldehyde:NAD+ oxidoreductase | H2O + NAD+ + Salicylaldehyde <=> 2 H+ + NADH + Salicylic acid, o-Hydroxybenzoic acid | cytosol | - | BD19_RS05785 or WP_000799949.1 or WP_001289165.1 | -
SRBL1PR: L-sorbose 1-phosphate reductase | NADPH + L-Sorbose 1-phosphate <=> NADP+ + D-Sorbitol 6-phosphate | cytosol | 1.1.1.- | WP_000853194.1 or WP_000858541.1 or BD19_RS02400 | -

Genes: WP_000291307.1, BD19_RS23265, BD19_RS03930, WP_000285497.1, WP_001339851.1, WP_000196715.1, WP_001339356.1, WP_001298457.1, BD19_RS08755, WP_000440775.1, BD19_RS02845, BD19_RS02835, BD19_RS02850, BD19_RS21375, WP_000724164.1, BD19_RS09270, WP_000808354.1, BD19_RS09265, WP_001171665.1, BD19_RS09280, BD19_RS07155, BD19_RS12275, WP_000091263.1, BD19_RS13350, BD19_RS13260, WP_000048190.1, BD19_RS13255, BD19_RS13325, WP_024168705.1, BD19_RS02640, WP_000645407.1, WP_071524622.1, BD19_RS04950, BD19_RS13275, BD19_RS15850, WP_001170687.1, BD19_RS01605, BD19_RS13075, WP_000660943.1, BD19_RS18615, BD19_RS13330, BD19_RS13280, BD19_RS03055, WP_001340153.1, BD19_RS03050, WP_000144097.1, BD19_RS03060, WP_001179755.1, BD19_RS02375, WP_001195410.1, BD19_RS05785, WP_000799949.1, WP_001289165.1, WP_000853194.1, WP_000858541.1, BD19_RS02400, BD19_RS21215, WP_001339221.1, WP_001149592.1, BD19_RS05090, WP_000789981.1, BD19_RS02350